AGORA2 Lactobacillus paraplantarum DSM 10667: Arginine and proline metabolism
Organism: Lactobacillus paraplantarum DSM 10667
15 reactions and 18 genes.
Reactions are grouped by the subsystem they have in other AGORA2 strains.

1. 5-deoxyadenosine nuclosidase (5DOAN)
   5-Deoxyadenosine + Water => 5-deoxyribose + Adenine  (cytoplasm)

2. acetylornithine transaminase (ACOTA), EC 2.6.1.11
   N(2)-acetyl-L-ornithine + 2-Oxoglutarate <=> 2-acetamido-5-oxopentanoate + L-glutamate  (cytoplasm)
   Genes: FD48_RS12470

3. glutamate 5-kinase (GLU5K), EC 2.7.2.11
   ATP + L-glutamate => ADP + L-Glutamate 5-phosphate  (cytoplasm)
   Genes: FD48_RS09590

4. Glutamate-5-semialdehyde dehydrogenase, reversible (G5SDr), EC 1.2.1.41
   L-Glutamate 5-phosphate + proton + Nicotinamide adenine dinucleotide phosphate - reduced <=> L-Glutamate 5-semialdehyde + Nicotinamide adenine dinucleotide phosphate + hydrogenphosphate  (cytoplasm)
   Genes: FD48_RS09585

5. ornithine transacetylase (ORNTAC), EC 2.3.1.35
   N(2)-acetyl-L-ornithine + L-glutamate <=> N-acetyl-L-glutamate(2-) + Ornithine  (cytoplasm)
   Genes: FD48_RS12480

6. acetylglutamate kinase (ACGK), EC 2.7.2.8
   N-acetyl-L-glutamate(2-) + ATP => N-acetyl-L-gamma-glutamyl phosphate(3-) + ADP  (cytoplasm)
   Genes: FD48_RS12475

7. allophanate hydrolase (ALPHNH), EC 3.5.1.54
   Allophanate + Water + 3 proton => 2 Carbon dioxide + 2 Ammonium  (cytoplasm)
   Genes: FD48_RS14205 and FD48_RS14200

8. amidase (AMID), EC 3.5.1.4
   4-Guanidinobutanamide + Water => 4-Guanidinobutanoate + Ammonium  (cytoplasm)
   Genes: FD48_RS04340

9. amidase (AMID2), EC 3.5.1.4
   Water + 2-Phenylacetamide => Ammonium + phenylacetate  (cytoplasm)
   Genes: FD48_RS04340

10. amidase (AMID4), EC 3.5.1.4
   Acetamide + Water => Acetate + Ammonium  (cytoplasm)
   Genes: FD48_RS04340

11. amidase (AMID5), EC 3.5.1.4
   Acrylamide + Water => acrylate + Ammonium  (cytoplasm)
   Genes: FD48_RS04340

12. L-Erythro-4-Hydroxyglutamate:2-Oxoglutarate Aminotransferase (EHGLAT), EC 2.6.1.1
   2-Oxoglutarate + erythro-4-hydroxy-L-glutamate(1-) => 4-hydroxy-2-oxoglutarate(2-) + L-glutamate  (cytoplasm)
   Genes: FD48_RS11895 or FD48_RS06935 or FD48_RS11610 or FD48_RS12400 or FD48_RS11605 or FD48_RS01550 or FD48_RS05875 or FD48_RS06945

13. methylthioadenosine nucleosidase (MTAN), EC 3.2.2.16
   5-Methylthioadenosine + Water => 5-Methylthio-D-ribose + Adenine  (cytoplasm)
   Genes: FD48_RS08970 and FD48_RS08970

14. L-ProlineNADP+ 5-oxidoreductase (P5CRyr), EC 1.5.1.2
   Nicotinamide adenine dinucleotide phosphate + L-proline <=> 1-Pyrroline-5-carboxylate + 2 proton + Nicotinamide adenine dinucleotide phosphate - reduced  (cytoplasm)
   Genes: FD48_RS05750

15. L-ProlineNAD+ 5-Oxidoreductase (PRO1x), EC 1.5.1.2, 1.5.99.8
   Nicotinamide adenine dinucleotide + L-proline => 1-Pyrroline-5-carboxylate + 2 proton + Nicotinamide adenine dinucleotide - reduced  (cytoplasm)
   Genes: FD48_RS05750